Pathway: Butanoate metabolism - Pandoraea sp. XJJ-1
KEGG pathway panx00650
Organism: Pandoraea sp. XJJ-1 (Prokaryotes > Bacteria > Betaproteobacteria > Pandoraea)
Genes are placed on KEGG's reference pathway by orthology. The organism may not use every step.
Only part of this genome's gene assignments is listed here.
Class: Metabolism > Carbohydrate metabolism

Reactions
- Acetyl-CoA <=> Acetoacetyl-CoA. 2 Acetyl-CoA <=> CoA + Acetoacetyl-CoA (R00238, EC 2.3.1.9). Catalysed by acetyl-CoA C-acetyltransferase: OYT13_01910, OYT13_13185.
- Acetoacetate <=> (R)-3-Hydroxybutanoate. (R)-3-Hydroxybutanoate + NAD+ <=> Acetoacetate + NADH + H+ (R01361, EC 1.1.1.30). Catalysed by 3-hydroxybutyrate dehydrogenase: OYT13_22525.
- 4-Aminobutanoate <=> Succinate semialdehyde. 4-Aminobutanoate + 2-Oxoglutarate <=> Succinate semialdehyde + L-Glutamate (R01648, EC 2.6.1.19). Catalysed by 4-aminobutyrate aminotransferase: gabT (OYT13_03360).
- Succinate <=> Fumarate. Quinone + Succinate <=> Hydroquinone + Fumarate (R02164, EC 1.3.5.1). Catalysed by succinate dehydrogenase flavoprotein subunit: sdhA (OYT13_08680); succinate dehydrogenase cytochrome b subunit: sdhC (OYT13_08670); succinate dehydrogenase membrane anchor subunit: sdhD (OYT13_08675).
- Pyruvate => (S)-2-Acetolactate. (S)-2-Acetolactate + CO2 <=> 2 Pyruvate (R00226, EC 2.2.1.6). Catalysed by acetolactate synthase I/III small subunit: ilvN (OYT13_14450).
- Crotonoyl-CoA <=> (S)-3-Hydroxybutanoyl-CoA. (S)-3-Hydroxybutanoyl-CoA <=> Crotonoyl-CoA + H2O (R03026, EC 4.2.1.17). Catalysed by enoyl-CoA hydratase: OYT13_22280.
- (R)-3-Hydroxybutanoyl-CoA <=> Acetoacetyl-CoA. (R)-3-Hydroxybutanoyl-CoA + NADP+ <=> Acetoacetyl-CoA + NADPH + H+ (R01977, EC 1.1.1.36). Catalysed by acetoacetyl-CoA reductase: OYT13_13475.
- Poly-beta-hydroxybutyrate <=> (R)-3-((R)-3-Hydroxybutanoyloxy)butanoate. Poly-beta-hydroxybutyrate + H2O <=> Poly[(R)-3-hydroxybutanoate]x + (R)-3-((R)-3-Hydroxybutanoyloxy)butanoate (R05118, EC 3.1.1.75). Catalysed by poly(3-hydroxybutyrate) depolymerase: phaZ (OYT13_08190).
